Purine catabolism in Homo sapiens
Subsystem of Th17_SpecificModel_matlab (HelikarLab/COMO), a genome-scale metabolic model of Homo sapiens. It holds 28 reactions and 28 genes.

1. Adenosine deaminase, EC 3.5.4.4
   Adenosine + Water + Proton -> Inosine + Ammonium  (cytoplasm)
   Genes: ADA
   Note: Added EC- JLR

2. Purine-nucleoside phosphorylase (Inosine), EC 2.4.2.1, 2.4.2.15
   Inosine + Orthophosphate <-> Hypoxanthine + Alpha-D-Ribose 1-Phosphate  (cytoplasm)
   Genes: PNP
   Note: Specificity not completely determined. Can also catalyse ribosyltransferase reactions of the type catalysed by EC 2.4.2.5, nucleoside ribosyltransferase

3. Purine-nucleoside phosphorylase (Deoxyinosine), EC 2.4.2.1, 2.4.2.4
   Deoxyinosine + Orthophosphate <-> 2-Deoxy-D-Ribose 1-Phosphate + Hypoxanthine  (cytoplasm)
   Genes: PNP
   Note: Specificity not completely determined. Can also catalyse ribosyltransferase reactions of the type catalysed by EC 2.4.2.5, nucleoside ribosyltransferase

4. Purine-nucleoside phosphorylase (Deoxyadenosine), EC 2.4.2.1
   2-Deoxyadenosine + Orthophosphate <-> 2-Deoxy-D-Ribose 1-Phosphate + Adenine  (cytoplasm)
   Genes: PNP
   Note: Specificity not completely determined. Can also catalyse ribosyltransferase reactions of the type catalysed by EC 2.4.2.5, nucleoside ribosyltransferase

5. Purine-nucleoside phosphorylase (Deoxyguanosine), EC 2.4.2.1, 2.4.2.4
   Deoxyguanosine + Orthophosphate <-> 2-Deoxy-D-Ribose 1-Phosphate + Guanine  (cytoplasm)
   Genes: PNP
   Note: Specificity not completely determined. Can also catalyse ribosyltransferase reactions of the type catalysed by EC 2.4.2.5, nucleoside ribosyltransferase

6. Purine-nucleoside phosphorylase (Guanosine), EC 2.4.2.1, 2.4.2.15
   Guanosine + Orthophosphate <-> Guanine + Alpha-D-Ribose 1-Phosphate  (cytoplasm)
   Genes: PNP
   Note: Specificity not completely determined. Can also catalyse ribosyltransferase reactions of the type catalysed by EC 2.4.2.5, nucleoside ribosyltransferase

7. HMR_9797
   Adenine + Water + Proton -> Hypoxanthine + Ammonium  (cytoplasm)

8. Facilitated diffusion
   Adenosine [cytoplasm] + Inosine [extracellular] <-> Adenosine [extracellular] + Inosine [cytoplasm]

9. Adenosine deaminase, extracellular, EC 3.5.4.4
   Adenosine + Water + Proton -> Inosine + Ammonium  (extracellular)
   Genes: ADA
   Note: adenosine deaminase has been found on cell surface in human (Gonzales-Gronow et al, JBC, 2004,279,20993-20998). IT

10. HMR 6607, EC 2.7.4.14
   Urate Radical + Water <-> Hydroxide Ion + Urate  (cytoplasm)

11. Urate:Oxygen Oxidoreductase, EC 1.7.3.3
   Water + Oxygen + Urate <-> 5-Hydroxyisourate + Hydrogen Peroxide  (cytoplasm)

12. RE3352C, EC 1.1.1.184
   5-Hydroxyisourate + Water <-> Allantoin + Carbon Dioxide  (cytoplasm)

13. RE2888, EC 1.11.1.7
   Hydrogen Peroxide + Urate <-> Alloxan + 2 Proton + Urea  (cytoplasm)
   Genes: TPO or PRDX6

14. 5'-nucleotidase (IMP), EC 3.1.3.5
   Water + Inosine-5'-Monophosphate -> Inosine + Orthophosphate  (cytoplasm)
   Genes: NT5C2 or NT5C1B or NT5C1A or NT5C3A or NT5E
   Note: Wide specificity for 5'-nucleotides Also see EC 3.1.3.31

15. 5'-nucleotidase (AMP), lysosome, EC 3.1.3.5
   Adenosine Monophosphate + Water -> Adenosine + Orthophosphate  (lysosome)
   Genes: ACP2 or ACP3 or ACP6 or ACP5
   Note: Wide specificity for 5'-nucleotides Also see EC 3.1.3.31 IT

16. 5'-nucleotidase (GMP), lysosome, EC 3.1.3.5
   Guanosine-5'-Monophosphate + Water -> Guanosine + Orthophosphate  (lysosome)
   Genes: ACP2 or ACP3 or ACP6 or ACP5
   Note: Wide specificity for 5'-nucleotides Also see EC 3.1.3.31 IT

17. Pyrophosphate phosphohydrolase EC:3.6.1.1
   Water + Diphosphate -> Proton + 2 Orthophosphate  (peroxisome)
   Genes: LHPP or PPA2 or PPA1
   Note: IT - fixed proton

18. r0028, EC 3.6.1.5
   Adenosine Diphosphate + Water -> Adenosine Monophosphate + Proton + Orthophosphate  (cytoplasm)
   Genes: ENTPD1 or ENTPD3 or ENTPD8

19. Adenosine 5-monophosphate phosphohydrolase Purine metabolism EC:3.1.3.5
   Adenosine Monophosphate + Water -> Adenosine + Orthophosphate  (mitochondrion)
   Genes: NT5C2 or NT5C1A or NT5C3A or NT5C or NT5E or NT5C1B or NT5M or NT5C1B-RDH14

20. AMP:pyrophosphate phosphoribosyltransferase Purine metabolism EC:2.4.2.7
   Adenosine Monophosphate + Diphosphate <-> Adenine + 5-Phospho-Alpha-D-Ribose 1-Diphosphate  (extracellular)
   Genes: (HPRT1) and (APRT)

21. r0119, EC 3.6.1.19
   Guanosine-5'-Triphosphate + Water -> Guanosine-5'-Monophosphate + Proton + Diphosphate  (cytoplasm)
   Genes: ITPA

22. r0276, EC 1.7.1.7
   Inosine-5'-Monophosphate + Nicotinamide Adenine Dinucleotide Phosphate + Ammonium <-> Guanosine-5'-Monophosphate + 2 Proton + Nicotinamide Adenine Dinucleotide Phosphate - Reduced  (cytoplasm)
   Genes: GMPR2 or GMPR

23. r0181, EC 3.6.1.5
   Water + Iinosine-5'-Triphosphate <-> Proton + Inosine-5'-Diphosphate + Orthophosphate  (extracellular)
   Genes: ENTPD1 or ENTPD3 or ENTPD8

24. Mitochondrial Carrier (MC) TCDB:2.A.29.20.1
   Adenosine Monophosphate [peroxisome] + Adenosine Triphosphate [cytoplasm] <-> Adenosine Monophosphate [cytoplasm] + Adenosine Triphosphate [peroxisome]
   Genes: SLC25A17

25. Facilitated diffusion
   Adenosine Triphosphate [cytoplasm] + Orthophosphate [mitochondrion] -> Adenosine Triphosphate [mitochondrion] + Orthophosphate [cytoplasm]

26. Postulated Transport Reaction
   Adenosine Diphosphate [lysosome] + Adenosine Triphosphate [cytoplasm] -> Adenosine Diphosphate [cytoplasm] + Adenosine Triphosphate [lysosome]

27. Utilized transport
   Adenosine Diphosphate [cytoplasm] + Adenosine Triphosphate [peroxisome] <-> Adenosine Diphosphate [peroxisome] + Adenosine Triphosphate [cytoplasm]

28. RE2605C, EC 3.4.15.1
   Urate Radical + L-Ascorbate -> Monodehydroascorbate + Urate  (cytoplasm)

Genes: ADA, NT5C2, NT5C1B, NT5C1A, NT5C3A, NT5E, ACP2, ACP3, ACP6, ACP5, PNP, LHPP, PPA2, PPA1, ENTPD1, ENTPD3, ENTPD8, NT5C, NT5M, NT5C1B-RDH14, HPRT1, APRT, ITPA, GMPR2, GMPR, SLC25A17, TPO, PRDX6